One subsystem of test_functions (tlawrence3/Tasmanian-Devil), a genome-scale metabolic model of Saccharomyces cerevisiae S288C: 3 reactions and 4 genes.
The model file names no subsystems; reactions are grouped by the subsystem or pathway that their identifiers have in BiGG, VMH, KEGG or MetaCyc, so a group may be only a fragment of its pathway.

1. Glycerol 3 phosphate dehydrogenase  FAD   mitochondrial, EC 1.1.5.3, 1.1.99.5
   Glycerol 3 phosphate => Dihydroxyacetone_phosphate  (mitochondrion)
   Genes: GUT2 [YIL155C]

2. Glycerol dehydrogenase  NADP dependent, EC 1.1.1.156
   Glycerol => Dihydroxyacetone  (cytosol)
   Genes: GCY1 [YOR120W]

3. Dihydroxyacetone kinase, EC 2.7.1.29
   Dihydroxyacetone => Dihydroxyacetone_phosphate  (cytosol)
   Genes: DAK1 [YML070W] or DAK2 [YFL053W]

Genes: DAK1, DAK2, GUT2, GCY1

Subsystem: Glycerolipid metabolism